Model Exported from COBRA Toolbox (felipeg210303/Bacillus_GEMs_Paper), a genome-scale metabolic model of an organism or community that the file does not name: subsystems with one or two reactions

Biomass and maintenance functions
1. B subtilis biomass  demand (BIOMASS_BS_10)
   0.000367 10-Formyltetrahydrofolate + 0.266902 L-Alanine + 0.00467 AMP + 0.193021 L-Arginine + 0.147987 L-Asparagine + 0.148014 L-Aspartate + 105.053 ATP + 0.003205 Calcium + 5e-06 Cardiolipin B subtilis + 0.000251 CDP + 0.001042 CMP + 0.038902 CTP + 0.05699 L-Cysteine + 0.00011 Diglucosyl 1 2 diacylglycerol + 0.022982 DATP + 0.01738 DCTP + 0.017398 DGTP + 0.022899 DTTP + 0.00345 Iron (Fe3+) + 0.00018 GDP + 0.260335 L-Glutamine + 0.260378 L-Glutamate + 0.408288 Glycine + 0.000503 GMP + 0.003624 Glycerol teichoic acid n45 unlinked unsubstituted + 0.002347 Glycerol teichoic acid n45 unlinked D ala substituted + 0.001819 Glycerol teichoic acid n45 unlinked glucose substituted + 0.062667 GTP + 105 H2O + 0.081739 L-Histidine + 0.269905 L-Isoleucine + 0.706312 Potassium + 0.346445 L-Leucine + 7e-06 Lipoteichoic acid n24 linked glucose substituted + 6e-06 Lipoteichoic acid n24 linked N acetyl D glucosamine + 1.8e-05 Lipoteichoic acid n24 linked D alanine substituted + 1.5e-05 Lipoteichoic acid n24 linked unsubstituted + 0.323093 L-Lysine + 2.2e-05 Lysylphophatidylglycerol + 8.6e-05 Monoglucosyl 1 2 diacylglycerol + 0.113326 L-Methionine + 0.101714 Magnesium + 0.000266 Menaquinol 7 + 0.016164 NAD+ + 0.000934 NADP+ + 0.000216 NADPH + 0.101817 Peptidoglycan subunit of Bacillus subtilis + 0.000176 Phosphatidylglycerol B subtils + 0.175939 L-Phenylalanine + 0.000918 Diphosphate + 0.160642 L-Proline + 0.00056 Phosphatidylethanolamine B subtilis + 0.216213 L-Serine + 6.6e-05 Triglucosyl 1 2 diacylglycerol + 0.003112 Minor teichoic acid acetylgalactosamine glucose phosphate n30 + 0.186317 L-Threonine + 0.054336 L-Tryptophan + 0.110824 L-Tyrosine + 0.041501 UTP + 0.306734 L-Valine -> 104.997 ADP + 105 H+ + 104.986 Phosphate  (cytoplasm)
   Genes: SPONT
2. ATP maintenance requirement (ATPM), EC 3.6.1.15, 3.6.1.3, 3.6.1.5
   ATP + H2O -> ADP + H+ + Phosphate  (cytoplasm)
   Genes: SPONT

Intracellular demand
1. Sink needed to allow 4-hydroxy-benzoate to leave system (DM_4hba_c)
   4-Hydroxy-benzyl alcohol ->  (cytoplasm)
   Genes: EX
2. Sink needed to allow S-Adenosyl-4-methylthio-2-oxobutanoate to leave system (DM_amob_c)
   S-Adenosyl-4-methylthio-2-oxobutanoate ->  (cytoplasm)
   Genes: EX